One subsystem of Path2Models BMID000000141396, a genome-scale metabolic model of Liberibacter asiaticus (strain psy62): 1 reaction and 1 gene.
The model assigns no subsystems; reactions are grouped by the KEGG pathway of their KEGG reaction, so a group may be only a fragment of its pathway. Arrows are two-way because the pipeline did not curate directions.

1. sedoheptulose-7-phosphate:D-glyceraldehyde-3-phosphate glycolaldehydetransferase, EC 2.2.1.-, 2.2.1.1
   sedoheptulose 7-phosphate(2-) + 1-deoxy-1-imino-D-erythrose 4-phosphate ⇌ 3-amino-3-deoxy-D-fructose 6-phosphate + D-ribose 5-phosphate  (intracellular)
   Genes: CLIBASIA_02710
   KEGG R06590

Subsystem: Biosynthesis of ansamycins